One subsystem of KBase model GCF_000024725.1, a genome-scale metabolic model of Nitrosococcus halophilus Nc 4: 28 reactions and 16 genes.
The model file names no subsystems; reactions are grouped by the subsystem or pathway that their identifiers have in BiGG, VMH, KEGG or MetaCyc, so a group may be only a fragment of its pathway.

reaction | equation | compartment | EC | gene rule | PMID
biotin-carboxyl-carrier-protein:carbon-dioxide ligase (ADP-forming) | ATP + H2CO3 + Holo-[carboxylase] <=> ADP + Phosphate + H+ + Carboxybiotin-carboxyl-carrier protein | cytosol | 6.3.4.14 | NHAL_RS17270 and NHAL_RS17265 | -
Dodecanoyl-[acyl-carrier protein]:malonyl-CoA C-acyltransferase(decarboxylating, oxoacyl- and enoyl-reducing) | NADH + 2 H+ + (2E)-Dodecenoyl-[acp] => NAD + Dodecanoyl-ACP | cytosol | 1.3.1.9, 2.3.1.86 | NHAL_RS03920 | -
dodecanoyl-[acyl-carrier-protein]:malonyl-[acyl-carrier-protein] C-acyltransferase (decarboxylating) | Dodecanoyl-ACP + Malonyl-acyl-carrierprotein- => CO2 + 3-oxotetradecanoyl-acp + ACP | cytosol | 2.3.1.179, 2.3.1.180, 2.3.1.41 | (NHAL_RS15125 and NHAL_RS15145) or NHAL_RS13170 | -
(3R)-3-Hydroxytetradecanoyl-[acyl-carrier-protein]:NADP+ oxidoreductase | NADP + HMA <=> NADPH + 3-oxotetradecanoyl-acp | cytosol | 1.1.1.100, 2.3.1.85, 2.3.1.86 | NHAL_RS16560 and NHAL_RS18380 and NHAL_RS06850 and NHAL_RS15135 and NHAL_RS06730 | -
[Acyl-carrier-protein] acetyltransferase | CoA + H+ + hexadecanoyl-acp <=> Palmitoyl-CoA + ACP | cytosol | - | NHAL_RS15130 | -
Malonyl-CoA:[acyl-carrier-protein] S-malonyltransferase | H+ + Malonyl-CoA + ACP <=> CoA + Malonyl-acyl-carrierprotein- | cytosol | 2.3.1.39, 2.3.1.85, 2.3.1.86 | NHAL_RS15130 | -
butyryl-[acyl-carrier protein]:malonyl-[acyl-carrier-protein] C-acyltransferase (decarboxylating) | Butyryl-ACP + Malonyl-acyl-carrierprotein- => CO2 + 3-Oxohexanoyl-[acp] + ACP | cytosol | 2.3.1.179, 2.3.1.180, 2.3.1.41 | (NHAL_RS15125 and NHAL_RS15145) or NHAL_RS13170 | -
(3R)-3-Hydroxyhexanoyl-[acyl-carrier-protein]:NADP+ oxidoreductase | NADP + D-3-Hydroxyhexanoyl-[acp] <=> NADPH + 3-Oxohexanoyl-[acp] | cytosol | 1.1.1.100, 2.3.1.85, 2.3.1.86 | NHAL_RS16560 and NHAL_RS18380 and NHAL_RS06850 and NHAL_RS15135 and NHAL_RS06730 | -
acetyl-CoA:[acyl-carrier-protein] S-acetyltransferase | Acetyl-CoA + ACP <=> CoA + Acetyl-ACP | cytosol | 2.3.1.179, 2.3.1.180, 2.3.1.38 | NHAL_RS15125 and NHAL_RS15145 | -
Acyl-[acyl-carrier-protein]:malonyl-[acyl-carrier-protein] C-acyltransferase (decarboxylating) | Malonyl-acyl-carrierprotein- + Acetyl-ACP => CO2 + Acetoacetyl-ACP + ACP | cytosol | 2.3.1.179, 2.3.1.180, 2.3.1.41 | (NHAL_RS15125 and NHAL_RS15145) or NHAL_RS13170 | -
(3R)-3-Hydroxybutanoyl-[acyl-carrier protein]:NADP+ oxidoreductase | NADP + (R)-3-Hydroxybutanoyl-[acyl-carrier protein] <=> NADPH + Acetoacetyl-ACP | cytosol | 1.1.1.100, 2.3.1.85, 2.3.1.86 | NHAL_RS16560 and NHAL_RS18380 and NHAL_RS06850 and NHAL_RS15135 and NHAL_RS06730 | -
hexanoyl-[acyl-carrier protein]:malonyl-[acyl-carrier-protein] C-acyltransferase (decarboxylating) | H+ + Hexanoyl-ACP + Malonyl-acyl-carrierprotein- => CO2 + 3-oxooctanoyl-acp + ACP | cytosol | 2.3.1.179, 2.3.1.180, 2.3.1.41 | (NHAL_RS15125 and NHAL_RS15145) or NHAL_RS13170 | -
(3R)-3-Hydroxyoctanoyl-[acyl-carrier-protein]:NADP+ oxidoreductase | NADP + (R)-3-Hydroxyoctanoyl-[acyl-carrier protein] <=> NADPH + H+ + 3-oxooctanoyl-acp | cytosol | 1.1.1.100, 2.3.1.85, 2.3.1.86 | NHAL_RS16560 and NHAL_RS18380 and NHAL_RS06850 and NHAL_RS15135 and NHAL_RS06730 | -
Decanoyl-[acyl-carrier protein]:malonyl-[acyl-carrier-protein] C-acyltransferase (decarboxylating) | Decanoyl-ACP + Malonyl-acyl-carrierprotein- => CO2 + 3-oxododecanoyl-acp + ACP | cytosol | 2.3.1.179, 2.3.1.180, 2.3.1.41 | (NHAL_RS15125 and NHAL_RS15145) or NHAL_RS13170 | -
(3R)-3-Hydroxydodecanoyl-[acyl-carrier-protein]:NADP+ oxidoreductase | NADP + D-3-Hydroxydodecanoyl-[acp] <=> NADPH + 3-oxododecanoyl-acp | cytosol | 1.1.1.100, 2.3.1.85, 2.3.1.86 | NHAL_RS16560 and NHAL_RS18380 and NHAL_RS06850 and NHAL_RS15135 and NHAL_RS06730 | -
Tetradecanoyl-[acyl-carrier protein]:malonyl-[acyl-carrier-protein] C-acyltransferase (decarboxylating) | Myristoyl-ACP + Malonyl-acyl-carrierprotein- => CO2 + 3-oxohexadecanoyl-acp + ACP | cytosol | 2.3.1.179, 2.3.1.180, 2.3.1.41 | (NHAL_RS15125 and NHAL_RS15145) or NHAL_RS13170 | -
(3R)-3-Hydroxypalmitoyl-[acyl-carrier-protein]:NADP+ oxidoreductase | NADP + R-3-hydroxypalmitoyl-acyl-carrierprotein- <=> NADPH + 3-oxohexadecanoyl-acp | cytosol | 1.1.1.100, 2.3.1.85, 2.3.1.86 | NHAL_RS16560 and NHAL_RS18380 and NHAL_RS06850 and NHAL_RS15135 and NHAL_RS06730 | -
Octanoyl-[acyl-carrier protein]:malonyl-[acyl-carrier-protein] C-acyltransferase (decarboxylating) | Octanoyl-ACP + Malonyl-acyl-carrierprotein- => CO2 + 3-oxodecanoyl-acp + ACP | cytosol | 2.3.1.179, 2.3.1.180, 2.3.1.41 | (NHAL_RS15125 and NHAL_RS15145) or NHAL_RS13170 | -
(3R)-3-Hydroxydecanoyl-[acyl-carrier-protein]:NADP+ oxidoreductase | NADP + (R)-3-Hydroxydecanoyl-[acyl-carrier protein] <=> NADPH + H+ + 3-oxodecanoyl-acp | cytosol | 1.1.1.100, 2.3.1.85, 2.3.1.86 | NHAL_RS16560 and NHAL_RS18380 and NHAL_RS06850 and NHAL_RS15135 and NHAL_RS06730 | -
Decanoyl-[acyl-carrier protein]:malonyl-CoA C-acyltransferase(decarboxylating, oxoacyl- and enoyl-reducing) | NADH + 2 H+ + (2E)-Decenoyl-[acp] => NAD + Decanoyl-ACP | cytosol | 1.3.1.9, 2.3.1.86 | NHAL_RS03920 | -
Butyryl-[acyl-carrier protein]:malonyl-CoA C-acyltransferase(decarboxylating, oxoacyl- and enoyl-reducing) | NADH + 2 H+ + But-2-enoyl-[acyl-carrier protein] => NAD + Butyryl-ACP | cytosol | 1.3.1.9, 2.3.1.86 | NHAL_RS03920 | -
rxn07579 | NADH + H+ + (2E)-Octadecenoyl-[acp] <=> NAD + Stearoyl-[acyl-carrier protein] | cytosol | 1.3.1.-, 1.3.1.9 | NHAL_RS03920 | -
fatty-acid--CoA ligase (hexadecenoate), peroxisomal | ATP + CoA + hexadecenoate => PPi + AMP + Hexadecenoyl-CoA | cytosol | - | NHAL_RS14940 and NHAL_RS10545 and NHAL_RS12080 and NHAL_RS08660 | -
Octanoyl-[acyl-carrier protein]:malonyl-CoA C-acyltransferase(decarboxylating, oxoacyl- and enoyl-reducing) | NADH + H+ + (2E)-Octenoyl-[acp] => NAD + Octanoyl-ACP | cytosol | 1.3.1.9, 2.3.1.86 | NHAL_RS03920 | -
Palmitate:CoA ligase (AMP-forming) | ATP + CoA + Palmitate => PPi + AMP + H+ + Palmitoyl-CoA | cytosol | 6.2.1.3 | NHAL_RS14940 and NHAL_RS10545 and NHAL_RS12080 and NHAL_RS08660 | -
Hexadecanoyl-[acyl-carrier protein]:malonyl-CoA C-acyltransferase(decarboxylating, oxoacyl- and enoyl-reducing) | NADH + H+ + (2E)-Hexadecenoyl-[acp] => NAD + hexadecanoyl-acp | cytosol | 1.3.1.9, 2.3.1.86 | NHAL_RS03920 | -
Tetradecanoyl-[acyl-carrier protein]:malonyl-CoA C-acyltransferase(decarboxylating, oxoacyl- and enoyl-reducing) | NADH + 2 H+ + (2E)-Tetradecenoyl-[acp] => NAD + Myristoyl-ACP | cytosol | 1.3.1.9, 2.3.1.86 | NHAL_RS03920 | -
Hexanoyl-[acyl-carrier protein]:malonyl-CoA C-acyltransferase(decarboxylating, oxoacyl- and enoyl-reducing) | NADH + H+ + (2E)-Hexenoyl-[acp] => NAD + Hexanoyl-ACP | cytosol | 1.3.1.9, 2.3.1.86 | NHAL_RS03920 | -

Genes: NHAL_RS15125, NHAL_RS15145, NHAL_RS13170, NHAL_RS17270, NHAL_RS17265, NHAL_RS03920, NHAL_RS15130, NHAL_RS16560, NHAL_RS18380, NHAL_RS06850, NHAL_RS15135, NHAL_RS06730, NHAL_RS14940, NHAL_RS10545, NHAL_RS12080, NHAL_RS08660

Subsystem: Fatty acid biosynthesis